AGORA2 Bifidobacterium animalis subsp lactis BS 01: Vitamin B6 metabolism
Organism: Bifidobacterium animalis subsp lactis BS 01
6 reactions and 9 genes.

reaction | equation | compartment | EC | gene rule | PMID
Pyridoxine biosynthesis glutamine amidotransferase | Glyceraldehyde 3-phosphate + L-glutamine + D-ribulose 5-phosphate(2-) => L-glutamate + 3 H2O + H+ + phosphate + Pyridoxal 5-phosphate | cytosol | 2.4.2.- | FEM_RS07145 or FEM_RS07140 | -
O-Phospho-4-hydroxy-L-threonine:2-oxoglutarate aminotransferase | L-glutamate + 2-Oxo-3-hydroxy-4-phosphobutanoate <=> 2-Oxoglutarate + O-Phospho-4-hydroxy-L-threonine | cytosol | 2.6.1.52 | 911598.3.505.peg | -
4-Hydroxy-L-threonine synthase | H2O + O-Phospho-4-hydroxy-L-threonine => 4-Hydroxy-L-threonine + phosphate | cytosol | 4.2.3.1 | FEM_RS03855 or WP_004218056.1 | -
Pyridoxamine Kinase | ATP + Pyridoxamine => ADP + H+ + Pyridoxamine 5-phosphate | cytosol | 2.7.1.35 | FEM_RS05470 or (FEM_RS07225 or WP_004219201.1) | -
Pyridoxal Kinase | ATP + Pyridoxal => ADP + H+ + Pyridoxal 5-phosphate | cytosol | 2.7.1.35 | 911598.3.1108_11.peg | -
Pyridoxine Kinase | ATP + Pyridoxine => ADP + H+ + Pyridoxine 5-phosphate | cytosol | 2.7.1.35 | FEM_RS05470 or (FEM_RS07225 or WP_004219201.1) | -

Genes: FEM_RS03855, WP_004218056.1, 911598.3.505.peg, FEM_RS07145, FEM_RS07140, FEM_RS05470, FEM_RS07225, WP_004219201.1, 911598.3.1108_11.peg